One subsystem of Path2Models BMID000000141231, a genome-scale metabolic model of Bifidobacterium dentium (strain ATCC 27534 / DSM 20436 / JCM 1195 / Bd1): 7 reactions and 12 genes.
The model assigns no subsystems; reactions are grouped by the KEGG pathway of their KEGG reaction, so a group may be only a fragment of its pathway. Arrows are two-way because the pipeline did not curate directions.

- 2 H(+) + succinate(2-) + NADPH <=> 4-oxobutanoate + H2O + NADP(+) in the intracellular. Succinate-semialdehyde:NADP+ oxidoreductase (EC 1.2.1.16, 1.2.1.79), encoded by BDP_2133 or MetaCyc_GH09_2053_MONOMER. KEGG R00714.
- 2 H(+) + NADH(2-) + succinate(2-) <=> 4-oxobutanoate + H2O + NAD(+) in the intracellular. Succinate-semialdehyde:NAD+ oxidoreductase (EC 1.2.1.16, 1.2.1.24), encoded by BDP_2133. KEGG R00713.
- 3,4-dihydroxyphenylethyleneglycol + NAD(+) <=> H(+) + NADH(2-) + 3,4-dihydroxymandelaldehyde in the intracellular. 3,4-dihydroxyphenylethyleneglycol:NAD+ oxidoreductase (EC 1.1.1.1), encoded by BDP_0426 or BDP_1109 or BDP_1355. KEGG R04880.
- 2-oxoglutarate + L-tyrosine zwitterion <=> 3-(4-hydroxyphenyl)pyruvate + L-glutamate in the intracellular. L-tyrosine:2-oxoglutarate aminotransferase (EC 2.6.1.1, 2.6.1.5, 2.6.1.57, 2.6.1.9), encoded by BDP_0294 or BDP_1582 or MetaCyc_GH09_362_MONOMER or MetaCyc_GH09_404_MONOMER or MetaCyc_GH09_1113_MONOMER. KEGG R00734.
- H(+) + H2O + dioxygen + L-tyrosine zwitterion <=> H(+) + NH4(+) + 3-(4-hydroxyphenyl)pyruvate + hydrogen peroxide in the intracellular. L-Tyrosine:oxygen oxidoreductase (deaminating) (EC 1.4.3.2), encoded by BDP_0294 or BDP_1582. KEGG R00729.
- pyruvate + L-tyrosine zwitterion <=> 3-(4-hydroxyphenyl)pyruvate + L-alanine zwitterion in the intracellular. L-tyrosine:pyruvate aminotransferase (EC 2.6.1.58), encoded by BDP_0294 or BDP_1582. KEGG R09254.
- H(+) + S-adenosyl-L-homocysteine + Hordenine <=> S-adenosyl-L-methionine + N-methyltyraminium in the intracellular. R03943 (EC 2.1.1.-), encoded by BDP_1038 or BDP_1484. KEGG R03943.

Subsystem: Tyrosine metabolism